One subsystem of SRR9220459.asm1 (Gibbons-Lab/2021_microbiome_course_data), a genome-scale metabolic model of an organism or community that the file does not name: 17 reactions and 16 genes.
The model file names no subsystems; reactions are grouped by the subsystem or pathway that their identifiers have in BiGG, VMH, KEGG or MetaCyc, so a group may be only a fragment of its pathway.

- 3-Sulfino-L-alanine + 2-Oxoglutarate + H+ ⇌ 3-Sulfinopyruvate + L-Glutamate in the cytosol. 3-sulfino-alanine transaminase (irreversible) (EC 2.6.1.1), encoded by k141_454_79. MetaNetX MNXR94980.
- Cys Gly + H2O → L-Cysteine + Glycine in the cytosol. Alanyl aminopeptidase (cys-gly) (EC 3.4.11.1, 3.4.11.2, 3.4.11.23, 3.4.13.-, 3.4.13.18), encoded by k141_411_7 or k141_61_129 or (k141_422_78 and k141_442_22). Rhea 28783, 28784; KEGG R00899; MetaNetX MNXR95828.
- L-Cysteine + H2O → Hydrogen sulfide + Ammonium + Pyruvate in the cytosol. Cysteine Desulfhydrase (EC 4.4.1.1, 4.4.1.28, 4.4.1.8), encoded by k141_157_2 or k141_241_18. Rhea 24931, 24932; KEGG R00782; MetaNetX MNXR96994.
- O-Acetyl-L-serine + Hydrogen sulfide → Acetate + L-Cysteine + H+ in the cytosol. Cysteine synthase (EC 2.5.1.47, 2.5.1.65), encoded by k141_157_2 or k141_157_4. Rhea 14829, 14830; KEGG R00897; MetaNetX MNXR97007.
- L-Cysteine ⇌ L-Alanine + Sulfur in the cytosol. Cysteine desulfurase, encoded by k141_61_129. MetaNetX MNXR138195.
- 2-Oxoglutarate + L-Cysteine → L-Glutamate + Mercaptopyruvate in the cytosol. Cysteine transaminase (EC 2.6.1.1, 2.6.1.3), encoded by k141_178_16 or k141_454_79. Rhea 17441, 17442; KEGG R00895, R00896; MetaNetX MNXR96990.
- O-Acetyl-L-serine + Hydrogen sulfide → Acetate + L-Cysteine + H+ in the cytosol. Cysteine synthase (EC 2.5.1.47, 2.5.1.65), encoded by k141_157_4. Rhea 14829, 14830; KEGG R00897; MetaNetX MNXR97007.
- 3-Sulfino-L-alanine + 2-Oxoglutarate + H+ → 3-Sulfinopyruvate + L-Glutamate in the cytosol. ASPA2, encoded by k141_178_16.
- ATP + GTP + H2O + Sulfate → Adenosine 5'-phosphosulfate + GDP + Phosphate + Diphosphate in the cytosol. Sulfate adenyltransferase (EC 2.7.7.4), encoded by k141_363_10 and k141_363_9. MetaNetX MNXR104241.
- Adenosine 5'-phosphosulfate + ATP → ADP + H+ + 3'-Phosphoadenylyl sulfate in the cytosol. Adenylyl-sulfate kinase (EC 2.7.1.25), encoded by k141_363_10 or (k141_363_10 and k141_363_9). Rhea 24152, 24153; KEGG R00509; MetaNetX MNXR95159.
- 3'-Phosphoadenylyl sulfate + Reduced thioredoxin → 2 H+ + Adenosine 3',5'-bisphosphate + Sulfite + Oxidized thioredoxin in the cytosol. Phosphoadenylyl-sulfate reductase (thioredoxin) (EC 1.8.4.8), encoded by k141_444_3 or k141_65_18. KEGG R02021; MetaNetX MNXR102376.
- H2O + Adenosine 3',5'-bisphosphate → AMP + Phosphate in the cytosol. 3',5'-bisphosphate nucleotidase (EC 3.1.3.7, 3.1.3.97), no gene assigned. Rhea 10040, 10041; KEGG R00188; MetaNetX MNXR96321.
- 5 H+ + 3 Nicotinamide adenine dinucleotide phosphate - reduced + Sulfite → 3 H2O + Hydrogen sulfide + 3 Nicotinamide adenine dinucleotide phosphate in the cytosol. Sulfite reductase (NADPH2) (EC 1.8.1.2), encoded by k141_377_9 or k141_381_19. Rhea 13801, 13802; KEGG R00858; MetaNetX MNXR104650.
- Acetyl-CoA + L-Serine ⇌ O-Acetyl-L-serine + Coenzyme A in the cytosol. Serine O-acetyltransferase (EC 2.3.1.30), encoded by k141_172_1. Rhea 24560, 24561; KEGG R00586; MetaNetX MNXR104275.
- O-Acetyl-L-serine + Reduced thioredoxin + Thiosulfate → Acetate + L-Cysteine + H+ + Sulfite + Oxidized thioredoxin in the cytosol. Cysteine synthase  Thiosulfate (EC 2.5.1.47, 2.5.1.49, 4.2.99.8), encoded by k141_157_2 or k141_157_4. KEGG R04859; MetaNetX MNXR95636.
- O-Acetyl-L-serine + Thiosulfate → Acetate + S-Sulfo-L-cysteine in the cytosol. O-acetyl-L-serine sulfhydrylase (EC 2.5.1.47), encoded by k141_157_4. Rhea 30891, 30892; KEGG R03132; MetaNetX MNXR95415.
- 2 Reduced glutathione + S-Sulfo-L-cysteine → L-Cysteine + Oxidized glutathione + H+ + Sulfite in the cytosol. S-sulfo-L-cysteine sulfite lyase, no gene assigned. MetaNetX MNXR104299.

Subsystem: Cysteine Metabolism